One subsystem of Clostridium leptum DSM 753 (cgj-tang/MAMBO_MCMC_run), a genome-scale metabolic model of [Clostridium] leptum DSM 753: 3 reactions and 7 genes.
The model file names no subsystems; reactions are grouped by the subsystem or pathway that their identifiers have in BiGG, VMH, KEGG or MetaCyc, so a group may be only a fragment of its pathway.

reaction | equation | compartment | EC | gene rule | PMID
2-Acetolactate pyruvate-lyase (carboxylating) | (S)-2-Acetolactate + Thiamine diphosphate <-> Hydroxy ethyl Thiamin diphosphate + pyruvate | cytosol | 2.2.1.6 | (428125.8.peg.180 [g30] and 428125.8.peg.181 [g31]) or (428125.8.peg.44 [g32] and 428125.8.peg.45 [g33]) | -
Pyridoxine biosynthesis glutamine amidotransferase | Glyceraldehyde 3-phosphate + L-glutamine + D-ribulose 5-phosphate(2-) -> L-glutamate(1-) + 3 H2O + H+ + phosphate + Pyridoxal 5'-phosphate | cytosol | 2.4.2.- | 0000000.0.peg.2190 [g419] and 0000000.0.peg.2191 [g420] | -
ornithine transacetylase | N(2)-acetyl-L-ornithine + L-glutamate(1-) <-> N-acetyl-L-glutamate(2-) + Ornithine | cytosol | 2.3.1.35 | 428125.8.peg.2832 [g29] | -

Subsystem: Amino Acid Metabolism